De Novo Triacylglycerol Biosynthesis TG(20:0/15:0/18:3(9Z,12Z,15Z)) (SMP0168880)

Organism: Rattus norvegicus
Category: Metabolite Pathway / Metabolic
Propagated by homology from SMP0018903

Summary
A triglyceride (TG, triacylglycerol, TAG, or triacylglyceride) is an ester derived from glycerol and three fatty acids. Triglycerides are the main constituents of body fat in humans and other animals, as well as vegetable fat. They are also present in the blood to enable the bidirectional transference of adipose fat and blood glucose from the liver, and are a major component of human skin oils. (Wikipedia) De novo biosynthesis of triglycerides is also known as the phosphatidic acid pathway, and it is mainly associated with the liver and adipose tissue. All membrane-localized enzymes are coloured dark green in the image. First, dihydroxyacetone phosphate (or glycerone phosphate) from glycolysis is used by the cytosolic enzyme glycerol-3-phosphate dehydrogenase [NAD(+)] to synthesize sn-glycerol 3-phosphate. Second, the mitochondrial outer membrane enzyme glycerol-3-phosphate acyltransferase esterifies an acyl-group to the sn-1 position of sn-glycerol 3-phosphate to form 1-acyl-sn-glycerol 3-phosphate (lysophosphatidic acid or LPA). The next three steps are localized to the endoplasmic reticulum membrane. The enzyme 1-acyl-sn-glycerol-3-phosphate acyltransferase converts LPA into phosphatidic acid (1,2-diacyl-sn-glycerol 3-phosphate) by esterifying an acyl-group to the sn-2 position of the glycerol backbone. Next, magnesium-dependent phosphatidate phosphatase catalyzes the conversion of phosphatidic acid into diacylglycerol. Last, the enzyme diacylglycerol O-acyltransferase synthesizes triacylglycerol from diacylglycerol and a fatty acyl-CoA.

Reactions among these elements
1. Dihydroxyacetone phosphate + NADH => Glycerol 3-phosphate + NAD; catalysed by Glycerol-3-phosphate dehydrogenase [NAD(+)], cytoplasmic
2. Eicosanoyl-CoA + Glycerol 3-phosphate => Coenzyme A + LysoPA(20:0/0:0); catalysed by Glycerol-3-phosphate acyltransferase (Gpat2)
3. LysoPA(20:0/0:0) + Pentadecanoyl-CoA => Coenzyme A + PA(20:0/15:0); catalysed by 1-Acyl-sn-glycerol-3-phosphate acyltransferase
4. PA(20:0/15:0) + Water => DG(20:0/15:0/0:0) + Phosphate; catalysed by Phosphatidate phosphatase
5. DG(20:0/15:0/0:0) + α-Linolenoyl-CoA => TG(20:0/15:0/18:3(9Z,12Z,15Z)) + Coenzyme A; catalysed by Diacylglycerol O-acyltransferase

Proteins
Glycerol-3-phosphate dehydrogenase [NAD(+)], cytoplasmic (Gpd1, Q5I0F4)

Metabolites
Coenzyme A; DG(20:0/15:0/0:0); Dihydroxyacetone phosphate; Eicosanoyl-CoA; Glycerol 3-phosphate; Hydrogen Ion; LysoPA(20:0/0:0); NAD; NADH; PA(20:0/15:0); Pentadecanoyl-CoA; Phosphate; TG(20:0/15:0/18:3(9Z,12Z,15Z)); Water; α-Linolenoyl-CoA

References
PMID 15057822, PMID 22673903